AGORA2 Streptococcus agalactiae FSL C1 487: Pyruvate metabolism
Organism: Streptococcus agalactiae FSL C1 487
22 reactions and 35 genes.

1. acetate kinase, EC 2.7.2.1
   Acetate + ATP ⇌ Acetyl phosphate + ADP  (cytosol)
   Genes: WP_000047534.1 or SAG0007_RS121580

2. phosphotransacetylase, EC 2.3.1.8
   Acetyl-CoA + phosphate ⇌ Acetyl phosphate + CoA  (cytosol)
   Genes: SAG0007_RS113060 or WP_032455489.1

3. acetoin dehydrogenase, EC 1.1.1.5
   (R)-Acetoin + NAD+ → Diacetyl + H+ + NADH  (cytosol)
   Genes: SAG0007_RS121235

4. (R)-Acetoin racemase
   (R)-Acetoin ⇌ (S)-Acetoin  (cytosol)
   Genes: SAG0007_RS122670 or WP_000106175.1

5. alcohol dehydrogenase (glycerol), EC 1.1.1.1
   D-Glyceraldehyde + H+ + NADH ⇌ Glycerol + NAD+  (cytosol)
   Genes: SAG0007_RS115085 or SAG0007_RS115090 or SAG0007_RS116205 or WP_017643119.1

6. S lactate acetaldehyde lyase formate forming
   L-lactate → Acetaldehyde + Formate  (cytosol)
   Genes: SAG0007_RS116810

7. acetaldehyde dehydrogenase (acetylating), EC 1.2.1.10
   Acetaldehyde + CoA + NAD+ ⇌ Acetyl-CoA + H+ + NADH  (cytosol)
   Genes: SAG0007_RS115090

8. Acetyl-CoA:carbon-dioxide ligase (ADP-forming), EC 6.4.1.2
   Acetyl-CoA + Carboxybiotin-carboxyl-carrier protein → Holocarboxylase (biotin covalent bound to Lys residue of apoC) + Malonyl-CoA  (cytosol)
   Genes: SAG0007_RS121005 and SAG0007_RS121000

9. L-Lactate dehydrogenase, irreversible
   2 Ferricytochrome c + L-lactate → 2 Ferrocytochrome C + 2 H+ + Pyruvate  (cytosol)
   Genes: WP_000197054.1 or QOR44_RS04470 or SAG0007_RS121090 or SAG0007_RS116570

10. 2-aceto-2-hydroxybutanoate synthase, EC 2.2.1.6
   2-Oxobutanoate + H+ + Pyruvate → (S)-2-Aceto-2-hydroxybutanoate + CO2  (cytosol)
   Genes: WP_017643208.1

11. D-Lactate Dehydrogenase, EC 1.1.1.28
   D-lactate + NAD+ ⇌ H+ + NADH + Pyruvate  (cytosol)
   Genes: SAG0007_RS112850 or SAG0007_RS112850

12. pyruvate formate lyase, EC 2.3.1.54
   CoA + Pyruvate → Acetyl-CoA + Formate  (cytosol)
   Genes: (SAG0007_RS113695 or SAG0007_RS115500) or (SAG0007_RS117805 or SAG0007_RS115470)

13. L-Lactate dehydrogenase (ubiquinone), EC 1.1.2.3
   L-lactate + Ubiquinone-8 → Pyruvate + Ubiquinol-8  (cytosol)
   Genes: QOR44_RS04470 or SAG0007_RS116570 or SAG0007_RS121090 or WP_000197054.1

14. L-Lactate dehydrogenase (menaquinone), EC 1.1.2.3
   L-lactate + Menaquinone 8 → Menaquinol 8 + Pyruvate  (cytosol)
   Genes: QOR44_RS04470 or SAG0007_RS121090 or SAG0007_RS116570 or WP_000197054.1

15. Malic Enzyme (NADP), EC 1.1.1.40
   L-malate + NADP+ → CO2 + NADPH + Pyruvate  (cytosol)
   Genes: SAG0007_RS119910

16. phosphoenolpyruvate carboxylase, reversible, EC 4.1.1.31
   H+ + Oxaloacetate + phosphate ⇌ CO2 + H2O + Phosphoenolpyruvate  (cytosol)
   Genes: SAG0007_RS121275 or WP_000019272.1

17. Dihydroxyacetone phosphotransferase, EC 2.7.1.121
   glycerone + Phosphoenolpyruvate → Dihydroxyacetone phosphate + Pyruvate  (cytosol)
   Genes: SAG0007_RS118220 or SAG0007_RS118220 or SAG0007_RS118215 or SAG0007_RS118210

18. Pyrophosphate:acetate phosphotransferase
   Acetate + Diphosphate → Acetyl phosphate + phosphate  (cytosol)
   Genes: SAG0007_RS120510 or WP_000237851.1

19. D-Lactate dehydrogenase irreversible, EC 1.1.2.4, 1.1.2.5
   2 Ferricytochrome c + D-lactate → 2 Ferrocytochrome C + 2 H+ + Pyruvate  (cytosol)
   Genes: SAG0007_RS112850

20. Hydroxyacylglutathione Hydrolase, EC 3.1.2.6
   H2O + (R)-S-lactoylglutathionate(1-) → Reduced glutathione + H+ + D-lactate  (cytosol)
   Genes: SAG0007_RS121240

21. Lactoylglutathione Lyase, EC 4.4.1.5
   Reduced glutathione + methylglyoxal → (R)-S-lactoylglutathionate(1-)  (cytosol)
   Genes: gloA or SAG0007_RS121920

22. D-lactate dehydrogenase, EC 1.1.2.4
   D-lactate + Ubiquinone-8 → Pyruvate + Ubiquinol-8  (cytosol)
   Genes: SAG0007_RS112850

Genes: SAG0007_RS115090, SAG0007_RS121005, SAG0007_RS121000, WP_017643208.1, WP_000047534.1, SAG0007_RS121580, SAG0007_RS121235, SAG0007_RS122670, WP_000106175.1, SAG0007_RS115085, SAG0007_RS116205, WP_017643119.1, SAG0007_RS118220, SAG0007_RS118215, SAG0007_RS118210, SAG0007_RS112850, SAG0007_RS121240, SAG0007_RS116810, gloA, SAG0007_RS121920, WP_000197054.1, QOR44_RS04470, SAG0007_RS121090, SAG0007_RS116570, SAG0007_RS119910, SAG0007_RS113695, SAG0007_RS115500, SAG0007_RS117805, SAG0007_RS115470, SAG0007_RS121275, WP_000019272.1, SAG0007_RS120510, WP_000237851.1, SAG0007_RS113060, WP_032455489.1